One subsystem of R_gnavus (DriesClose/Validation-PaRMMoSaHN), a genome-scale metabolic model of an organism or community that the file does not name: 7 reactions and 2 genes.

1. L-Aspartate:2-oxoglutarate aminotransferase, EC 2.6.1.1
   2-Oxoglutarate + L-Aspartate ⇌ L-Glutamate + Oxaloacetate  (cytosol)
   Genes: BPNJPA_14310
   KEGG R00355; MetaNetX MNXR96079

2. L-Phenylalanine:2-oxoglutarate aminotransferase, EC 2.6.1.1, 2.6.1.57, 2.6.1.27
   2-Oxoglutarate + L-Phenylalanine ⇌ L-Glutamate + Phenylpyruvate  (cytosol)
   Genes: BPNJPA_09290 or BPNJPA_14310
   MetaNetX MNXR102631

3. L-Tyrosine:2-oxoglutarate aminotransferase, EC 2.6.1.1
   2-Oxoglutarate + L-Tyrosine ⇌ L-Glutamate + p-hydroxyphenylpyruvate  (cytosol)
   Genes: BPNJPA_09290 or BPNJPA_14310
   KEGG R00734; MetaNetX MNXR105000

4. L-Cysteine:2-oxoglutarate aminotransferase, EC 2.6.1.1
   2-Oxoglutarate + L-Cysteine ⇌ L-Glutamate + Mercaptopyruvate  (cytosol)
   Genes: BPNJPA_14310
   KEGG R00895, R00896; MetaNetX MNXR96990

5. L-Cysteate:2-oxoglutarate aminotransferase, EC 2.6.1.1
   2-Oxoglutarate + L-Cysteate ⇌ L-Glutamate + 3-Sulfopyruvate  (cytosol)
   Genes: BPNJPA_14310
   KEGG R02433; MetaNetX MNXR95161

6. 3-Sulfino-L-alanine:2-oxoglutarate aminotransferase, EC 2.6.1.1
   2-Oxoglutarate + 3-Sulfinoalanine ⇌ L-Glutamate + 3-Sulfinopyruvate  (cytosol)
   Genes: BPNJPA_14310
   KEGG R02619; MetaNetX MNXR107620

7. L-erythro-4-Hydroxyglutamate:2-oxoglutarate aminotransferase, EC 2.6.1.1
   2-Oxoglutarate + (2S,4R)-2-amino-4-hydroxypentanedioate ⇌ L-Glutamate + (2R)-2-hydroxy-4-oxopentanedioate  (cytosol)
   Genes: BPNJPA_14310

Subsystem: sulfolactate degradation III